De Novo Triacylglycerol Biosynthesis TG(14:0/20:4(5Z,8Z,11Z,14Z)/18:3(6Z,9Z,12Z)) (SMP0151251)

Organism: Bos taurus
Category: Metabolite Pathway / Metabolic
Propagated by homology from SMP0016669

Description:
A triglyceride (TG, triacylglycerol, TAG, or triacylglyceride) is an ester derived from glycerol and three fatty acids. Triglycerides are the main constituents of body fat in humans and other animals, as well as vegetable fat. They are also present in the blood to enable the bidirectional transference of adipose fat and blood glucose from the liver, and are a major component of human skin oils. (Wikipedia) De novo biosynthesis of triglycerides is also known as the phosphatidic acid pathway, and it is mainly associated with the liver and adipose tissue. All membrane-localized enzymes are coloured dark green in the image. First, dihydroxyacetone phosphate (or glycerone phosphate) from glycolysis is used by the cytosolic enzyme glycerol-3-phosphate dehydrogenase [NAD(+)] to synthesize sn-glycerol 3-phosphate. Second, the mitochondrial outer membrane enzyme glycerol-3-phosphate acyltransferase esterifies an acyl-group to the sn-1 position of sn-glycerol 3-phosphate to form 1-acyl-sn-glycerol 3-phosphate (lysophosphatidic acid or LPA). The next three steps are localized to the endoplasmic reticulum membrane. The enzyme 1-acyl-sn-glycerol-3-phosphate acyltransferase converts LPA into phosphatidic acid (1,2-diacyl-sn-glycerol 3-phosphate) by esterifying an acyl-group to the sn-2 position of the glycerol backbone. Next, magnesium-dependent phosphatidate phosphatase catalyzes the conversion of phosphatidic acid into diacylglycerol. Last, the enzyme diacylglycerol O-acyltransferase synthesizes triacylglycerol from diacylglycerol and a fatty acyl-CoA.

Proteins:
Glycerol-3-phosphate dehydrogenase [NAD(+)], cytoplasmic (GPD1, Q5EA88)

Metabolites:
Arachidonyl-CoA; Coenzyme A; DG(14:0/20:4(5Z,8Z,11Z,14Z)/0:0); Dihydroxyacetone phosphate; Glycerol 3-phosphate; Hydrogen Ion; LysoPA(14:0/0:0); NAD; NADH; PA(14:0/20:4(5Z,8Z,11Z,14Z)); Phosphate; Tetradecanoyl-CoA ; TG(14:0/20:4(5Z,8Z,11Z,14Z)/18:3(6Z,9Z,12Z)); Water; γ-Linolenoyl-CoA

Reactions among these elements:
1. Dihydroxyacetone phosphate + NADH => Glycerol 3-phosphate + NAD; enzyme: Glycerol-3-phosphate dehydrogenase [NAD(+)], cytoplasmic (GPD1)
2. Tetradecanoyl-CoA  + Glycerol 3-phosphate => Coenzyme A + LysoPA(14:0/0:0); enzyme: Glycerol-3-phosphate acyltransferase (GNPAT), glycerol-3-phosphate acyltransferase
3. LysoPA(14:0/0:0) + Arachidonyl-CoA => Coenzyme A + PA(14:0/20:4(5Z,8Z,11Z,14Z)); enzyme: 1-Acyl-sn-glycerol-3-phosphate acyltransferase (AGPAT1)
4. PA(14:0/20:4(5Z,8Z,11Z,14Z)) + Water => DG(14:0/20:4(5Z,8Z,11Z,14Z)/0:0) + Phosphate; enzyme: Phosphatidate phosphatase
5. DG(14:0/20:4(5Z,8Z,11Z,14Z)/0:0) + γ-Linolenoyl-CoA => TG(14:0/20:4(5Z,8Z,11Z,14Z)/18:3(6Z,9Z,12Z)) + Coenzyme A; enzyme: Diacylglycerol O-acyltransferase

References:
PMID 16305752, PMID 16276094, PMID 11860120, PMID 19393038, PMID 11827942, PMID 12077321